One subsystem of AGORA2 Bacteroides vulgatus ERR1022411, a genome-scale metabolic model of Bacteroides vulgatus ERR1022411, version 2.01: 5 reactions and 8 genes.

reaction | equation | compartment | EC | gene rule | PMID
8-amino-7-oxononanoate synthase | L-alanine + H+ + Pimeloyl-CoA ⇌ 8-Amino-7-oxononanoate + CO2 + CoA | cytosol | 2.3.1.47 | ERR1022411.contigs.RAST.CDS.2883 | -
adenosylmethionine-8-amino-7-oxononanoate transaminase | 8-Amino-7-oxononanoate + S-Adenosyl-L-methionine ⇌ S-Adenosyl-4-methylthio-2-oxobutanoate + 7,8-Diaminononanoate | cytosol | 2.6.1.62 | ERR1022411.contigs.RAST.CDS.2882 | -
dethiobiotin synthase | ATP + CO2 + 7,8-Diaminononanoate → ADP + Dethiobiotin + 3 H+ + phosphate | cytosol | 6.3.3.3 | ERR1022411.contigs.RAST.CDS.2886 | -
Biotin synthase | S-Adenosyl-L-methionine + Dethiobiotin + Sulfur → Biotin + 5-Deoxyadenosine + H+ + L-methionine | cytosol | 2.8.1.6 | ERR1022411.contigs.RAST.CDS.2881 | -
biotin-carboxyl-carrier-protein:carbon-dioxide ligase (ADP-forming) | Holocarboxylase (biotin covalent bound to Lys residue of apoC) + ATP + Bicarbonate → ADP + Carboxybiotin-carboxyl-carrier protein + H+ + phosphate | cytosol | - | unknown gene and (ERR1022411.contigs.RAST.CDS.4167 or ERR1022411.contigs.RAST.CDS.3885) and (ERR1022411.contigs.RAST.CDS.4166 or ERR1022411.contigs.RAST.CDS.3884) and unknown gene | -

Subsystem: Biotin metabolism